One subsystem of AGORA2 Enterococcus faecium HM1072, a genome-scale metabolic model of Enterococcus faecium HM1072, version 2.01: 4 reactions and 5 genes.

1. Alanyl Aminopeptidase (Cys-Gly), EC 3.4.11.1, 3.4.11.2, 3.4.11.23, 3.4.13.-, 3.4.13.18
   L-cysteinylglycine + H2O → L-cysteine + Glycine  (cytosol)
   Genes: SSM_RS10625 or SSM_RS10385 or SSM_RS07730

2. Gamma-Glutamylcysteine Synthetase, EC 6.3.2.2
   ATP + L-cysteine + L-glutamate → ADP + gamma-L-Glutamyl-L-cysteine + H+ + phosphate  (cytosol)
   Genes: SSM_RS04585

3. Glutathione Synthetase, EC 6.3.2.3
   ATP + gamma-L-Glutamyl-L-cysteine + Glycine → ADP + Reduced glutathione + H+ + phosphate  (cytosol)
   Genes: SSM_RS04585

4. glutathione disulfide reductase, EC 1.8.1.7
   2 Reduced glutathione + NADP+ ⇌ Oxidized glutathione + H+ + NADPH  (cytosol)
   Genes: SSM_RS08185

Genes: SSM_RS10625, SSM_RS10385, SSM_RS07730, SSM_RS04585, SSM_RS08185

Subsystem: Glutathione metabolism